One subsystem of bin13_IDBA_re-assembly_contigs.fa_assembly.RAST.mdl (vicru93/Community-scale-metabolic-modelling-in-AD), a genome-scale metabolic model of an organism or community that the file does not name: 5 reactions and 7 genes.
The model file names no subsystems; reactions are grouped by the subsystem or pathway that their identifiers have in BiGG, VMH, KEGG or MetaCyc, so a group may be only a fragment of its pathway.

1. ATP:pantetheine-4'-phosphate adenylyltransferase, EC 2.7.7.3
   ATP + Phosphopantetheine => PPi + Dephospho-CoA  (cytosol)
   Genes: bin13_IDBA_re-assembly_contigs.fa_assembly.RAST.CDS.1221 and bin13_IDBA_re-assembly_contigs.fa_assembly.RAST.CDS.1221_mRNA
   Rhea 19802, 19804; KEGG R03035; MetaNetX MNXR141973, MNXR138056

2. ATP:dephospho-CoA 3'-phosphotransferase, EC 2.7.1.24
   ATP + Dephospho-CoA => ADP + CoA + H+  (cytosol)
   Genes: bin13_IDBA_re-assembly_contigs.fa_assembly.RAST.CDS.1357 and bin13_IDBA_re-assembly_contigs.fa_assembly.RAST.CDS.1357_mRNA
   Rhea 18246, 18248; KEGG R00130; MetaNetX MNXR97762

3. 2,3-Dihydroxy-3-methylbutanoate:NADP+ oxidoreductase (isomerizing), EC 1.1.1.86
   NADPH + H+ + ALCTT <=> NADP + 2,3-Dihydroxy-isovalerate  (cytosol)
   Genes: bin13_IDBA_re-assembly_contigs.fa_assembly.RAST.CDS.1006
   KEGG R03051; MetaNetX MNXR107913

4. 2,3-Dihydroxy-3-methylbutanoate hydro-lyase, EC 4.2.1.9
   2,3-Dihydroxy-isovalerate => H2O + 3-Methyl-2-oxobutanoate  (cytosol)
   Genes: bin13_IDBA_re-assembly_contigs.fa_assembly.RAST.CDS.1004_mRNA and bin13_IDBA_re-assembly_contigs.fa_assembly.RAST.CDS.1004
   Rhea 20939, 24810; KEGG R01209; MetaNetX MNXR106867

5. CoA:apo-[acyl-carrier-protein] pantetheinephosphotransferase, EC 2.7.8.7, 2.7.8.-
   CoA + apo-ACP => Adenosine 3-5-bisphosphate + ACP  (cytosol)
   Rhea 12071; KEGG R01625; MetaNetX MNXR95403, MNXR107095

Subsystem: Pantothenate and CoA biosynthesis